Lactobacillus gallinarum strain An115 (Tjmoutinho/Lactobacillus): Terpenoid backbone biosynthesis
Organism: Lactobacillus gallinarum
9 reactions and 8 genes.
The model file names no subsystems; reactions are grouped by the subsystem or pathway that their identifiers have in BiGG, VMH, KEGG or MetaCyc, so a group may be only a fragment of its pathway.

1. ATP:(R)-mevalonate 5-phosphotransferase, EC 2.7.1.36
   ATP + Mevalonic acid <-> ADP + H+ + 5-phosphomevalonate  (cytosol)
   Genes: 52242_._7_._peg_._1741 or 52242_._7_._peg_._578

2. ATP:(R)-5-phosphomevalonate phosphotransferase, EC 2.7.4.2
   ATP + H+ + 5-phosphomevalonate <-> ADP + 5-diphosphomevalonate  (cytosol)
   Genes: 52242_._7_._peg_._1739

3. ATP:(R)-5-diphosphomevalonate carboxy-lyase (adding ATP; isopentenyl-diphosphate-forming), EC 4.1.1.33
   ATP + 5-diphosphomevalonate -> ADP + Phosphate + CO2 + Isopentenyldiphosphate  (cytosol)
   Genes: 52242_._7_._peg_._1740

4. Isopentenyl-diphosphate delta3-delta2-isomerase, EC 5.3.3.2
   Isopentenyldiphosphate <-> DMAPP  (cytosol)
   Genes: 52242_._7_._peg_._1738

5. Dimethylallyl-diphosphate:isopentenyl-diphosphate, EC 2.5.1.1
   Isopentenyldiphosphate + DMAPP -> PPi + H+ + Geranyldiphosphate  (cytosol)
   Genes: 52242_._7_._peg_._458

6. Geranyl-diphosphate:isopentenyl-diphosphate geranyltrans-transferase, EC 2.5.1.10
   Isopentenyldiphosphate + Geranyldiphosphate -> PPi + H+ + Farnesyldiphosphate  (cytosol)
   Genes: 52242_._7_._peg_._458 or 52242_._7_._peg_._458

7. Undecaprenyl diphosphate synthase, EC 2.5.1.31
   8 Isopentenyldiphosphate + Farnesyldiphosphate <-> 8 PPi + 8 H+ + Bactoprenyl diphosphate  (cytosol)
   Genes: 52242_._7_._peg_._1666

8. (2E,6E)-farnesyl-diphosphate:isopentenyl-diphosphate farnesyltranstransferase (adding 3 isopentenyl units), EC 2.5.1.83
   3 Isopentenyldiphosphate + Farnesyldiphosphate -> 3 PPi + 3 H+ + all-trans-Hexaprenyl diphosphate  (cytosol)

9. (R)-Mevalonate:NAD+ oxidoreductase (CoA-acetylating), EC 1.1.1.88
   2 NAD + CoA + Mevalonic acid <-> 2 NADH + 2 H+ + HMG-CoA  (cytosol)
   Genes: 52242_._7_._peg_._1248

Genes: 52242_._7_._peg_._1738, 52242_._7_._peg_._1740, 52242_._7_._peg_._1741, 52242_._7_._peg_._578, 52242_._7_._peg_._1248, 52242_._7_._peg_._458, 52242_._7_._peg_._1739, 52242_._7_._peg_._1666